ModelinRefCondition_udp (SystemsBioinformatics/cbmpy): tRNA charging
Organism: an organism or community that the file does not name
19 reactions.
The model file names no subsystems; reactions are grouped by the subsystem or pathway that their identifiers have in BiGG, VMH, KEGG or MetaCyc, so a group may be only a fragment of its pathway.

- ATP + L-Serine + tRNA(Ser) => Diphosphate + AMP + L-Seryl-tRNA(Ser) in the cytosol. Seryl-tRNA synthetase (EC 6.1.1.11), no gene assigned.
- ATP + L-Threonine + tRNA(Thr) => Diphosphate + AMP + L-Threonyl-tRNA(Thr) in the cytosol. Threonyl-tRNA synthetase (EC 6.1.1.3), no gene assigned.
- ATP + L-Proline + tRNA(Pro) => Diphosphate + AMP + L-Prolyl-tRNA(Pro) in the cytosol. Prolyl-tRNA synthetase (EC 6.1.1.15), no gene assigned.
- ATP + L-Tryptophan + tRNA(Trp) => Diphosphate + AMP + L-Tryptophanyl-tRNA(Trp) in the cytosol. Tryptophanyl-tRNA synthetase (EC 6.1.1.2), no gene assigned.
- ATP + L-Aspartate + tRNA(Asp) => Diphosphate + AMP + L-Aspartyl-tRNA(Asp) in the cytosol. Aspartyl-tRNA synthetase (EC 6.1.1.12, 6.1.1.23), no gene assigned.
- ATP + L-Alanine + tRNA(Ala) => Diphosphate + AMP + L-Alanyl-tRNA(Ala) in the cytosol. Alanyl-tRNA synthetase (EC 6.1.1.7), no gene assigned.
- ATP + L-Asparagine + tRNA(Asn) => Diphosphate + AMP + L-Asparaginyl-tRNA(Asn) in the cytosol. Asparaginyl-tRNA synthetase (EC 6.1.1.22), no gene assigned.
- ATP + L-Arginine + tRNA(Arg) => Diphosphate + AMP + L-Arginyl-tRNA(Arg) in the cytosol. Arginyl-tRNA synthetase (EC 6.1.1.19), no gene assigned.
- ATP + L-Lysine + tRNA(Lys) => Diphosphate + AMP + L-Lysine-tRNA (Lys) in the cytosol. Lysyl-tRNA synthetase (EC 6.1.1.6), no gene assigned.
- ATP + L-Isoleucine + tRNA(Ile) => Diphosphate + AMP + L-Isoleucyl-tRNA(Ile) in the cytosol. Isoleucyl-tRNA synthetase (EC 6.1.1.5), no gene assigned.
- ATP + L-Leucine + tRNA(Leu) => Diphosphate + AMP + L-Leucyl-tRNA(Leu) in the cytosol. Leucyl-tRNA synthetase (EC 6.1.1.4), no gene assigned.
- ATP + Glycine + tRNA(Gly) => Diphosphate + AMP + Glycyl-tRNA(Gly) in the cytosol. Glycyl-tRNA synthetase (EC 6.1.1.14), no gene assigned.
- ATP + L-Histidine + tRNA(His) => Diphosphate + AMP + L-Histidyl-tRNA(His) in the cytosol. Histidyl-tRNA synthetase (EC 6.1.1.21), no gene assigned.
- ATP + L-Cysteine + tRNA(Cys) => Diphosphate + AMP + L-Cysteinyl-tRNA(Cys) in the cytosol. Cysteinyl-tRNA synthetase (EC 6.1.1.15, 6.1.1.16), no gene assigned.
- ATP + L-Methionine + tRNA(Met) => Diphosphate + AMP + L-Methionyl-tRNA (Met) in the cytosol. Methionyl-tRNA synthetase (EC 6.1.1.10), no gene assigned.
- 10-Formyltetrahydrofolate + L-Methionyl-tRNA (Met) => H+ + 5,6,7,8-Tetrahydrofolate + N-Formylmethionyl-tRNA in the cytosol. Methionyl-tRNA formyltransferase (EC 2.1.2.9), no gene assigned.
- ATP + L-Tyrosine + tRNA(Tyr) => Diphosphate + AMP + L-Tyrosyl-tRNA(Tyr) in the cytosol. tyrosyl-tRNA synthetase (EC 6.1.1.1), no gene assigned.
- ATP + L-Valine + tRNA(Val) => Diphosphate + AMP + L-Valyl-tRNA(Val) in the cytosol. Valyl-tRNA synthetase (EC 6.1.1.9), no gene assigned.
- ATP + L-Phenylalanine + tRNA(Phe) <=> Diphosphate + AMP + L-Phenylalanyl-tRNA(Phe) in the cytosol. Phenylalanyl-tRNA synthetase (EC 6.1.1.20), no gene assigned.